A KEGG organism pathway
Organism: Mesorhizobium japonicum MAFF 303099 (Prokaryotes > Bacteria > Alphaproteobacteria > Mesorhizobium) (part 5 of 9)
Projected from a reference pathway through KEGG orthologs, so not all of it need apply to this organism.

## Reaction sequence 77 (genes listed for only part of it)
Step 3: [Dihydrolipoyllysine-residue (2-methylpropanoyl)transferase] S-(3-methylbutanoyl)dihydrolipoyllysine <=> 3-Methylbutanoyl-CoA + Enzyme N6-(dihydrolipoyl)lysine. 3-Methylbutanoyl-CoA + Enzyme N6-(dihydrolipoyl)lysine <=> CoA + [Dihydrolipoyllysine-residue (2-methylpropanoyl)transferase] S-(3-methylbutanoyl)dihydrolipoyllysine (R04097, EC 2.3.1.168). Catalysed by 2-oxoisovalerate dehydrogenase E2 component (dihydrolipoyl transacylase): mll4471.
Step 4: Enzyme N6-(dihydrolipoyl)lysine <=> Enzyme N6-(lipoyl)lysine. Reaction R07618 (mll4296, mll4470, mlr0388), as in step 6 of reaction sequence 4.
Step 5: From the product of step 3: 3-Methylbutanoyl-CoA <=> 3-Methylcrotonyl-CoA. 3-Methylbutanoyl-CoA + FAD <=> 3-Methylcrotonyl-CoA + FADH2 (R04095, EC 1.3.8.4, 1.3.8.7). Catalysed by acyl-CoA dehydrogenase: mll3094, mlr5042; isovaleryl-CoA dehydrogenase: mll7732.
Step 6: 3-Methylcrotonyl-CoA <=> 3-Methylglutaconyl-CoA. ATP + 3-Methylcrotonyl-CoA + HCO3- <=> ADP + Orthophosphate + 3-Methylglutaconyl-CoA (R04138, EC 6.4.1.4). Catalysed by 3-methylcrotonyl-CoA carboxylase alpha subunit: mll6011, mll7727; 3-methylcrotonyl-CoA carboxylase beta subunit: mll6012, mll7731.
Step 7: 3-Methylglutaconyl-CoA <=> (S)-3-Hydroxy-3-methylglutaryl-CoA. Reaction R02085. No gene is listed for this step.
Step 8: (S)-3-Hydroxy-3-methylglutaryl-CoA <=> Acetoacetate. Reaction R01360. No gene is listed for this step.

## Reaction sequence 78
Step 1: L-Glutamine <=> Carbamoyl phosphate. 2 ATP + L-Glutamine + HCO3- + H2O <=> 2 ADP + Orthophosphate + L-Glutamate + Carbamoyl phosphate (R00575, EC 6.3.5.5). Catalysed by carbamoyl-phosphate synthase large subunit: mlr2517; carbamoyl-phosphate synthase small subunit: mlr2489.
Step 2: Carbamoyl phosphate <=> N-Carbamoyl-L-aspartate. Carbamoyl phosphate + L-Aspartate <=> Orthophosphate + N-Carbamoyl-L-aspartate (R01397, EC 2.1.3.2). Catalysed by aspartate carbamoyltransferase catalytic subunit: mlr0686.
Step 3: N-Carbamoyl-L-aspartate <=> (S)-Dihydroorotate. (S)-Dihydroorotate + H2O <=> N-Carbamoyl-L-aspartate (R01993, EC 3.5.2.3). Catalysed by dihydroorotase: mll4451, mlr0687, mlr7790.
Step 4: (S)-Dihydroorotate <=> Orotate. (S)-Dihydroorotate + Quinone <=> Orotate + Hydroquinone (R01868, EC 1.3.5.2). Catalysed by dihydroorotate dehydrogenase: mll5681.
Step 5: Orotate + 5-Phospho-alpha-D-ribose 1-diphosphate <=> Orotidine 5'-phosphate. Orotidine 5'-phosphate + Diphosphate <=> Orotate + 5-Phospho-alpha-D-ribose 1-diphosphate (R01870, EC 2.4.2.10). Catalysed by orotate phosphoribosyltransferase: mll5916, mlr7756.
Step 6: Orotidine 5'-phosphate <=> UMP. Orotidine 5'-phosphate <=> UMP + CO2 (R00965, EC 4.1.1.23). Catalysed by orotidine-5'-phosphate decarboxylase: mll4751.

## Reaction sequence 79
Step 1: UDP <=> dUDP. Reaction R02018 (mll0136), as in step 7 of reaction sequence 73.
Step 2: dUDP <=> dUTP. Reaction R02331 (mll7917), as in step 8 of reaction sequence 73.
Step 3: dUTP <=> dUMP. dUTP + H2O <=> dUMP + Diphosphate (R02100, EC 3.6.1.23). Catalysed by dUTP diphosphatase: mll5345.
Step 4: dUMP <=> dTMP. dUMP + 5,10-Methylenetetrahydrofolate <=> Dihydrofolate + dTMP (R02101, EC 2.1.1.45). Catalysed by thymidylate synthase: mll1467.
Step 5: dTMP <=> dTDP. ATP + dTMP <=> ADP + dTDP (R02094, EC 2.7.4.9). Catalysed by dTMP kinase: mll0424.
Step 6: dTDP <=> dTTP. ATP + dTDP <=> ADP + dTTP (R02093, EC 2.7.4.6). Catalysed by nucleoside-diphosphate kinase: mll7917.

## Reaction sequence 80
Step 1: L-Tyrosine <=> 3-(4-Hydroxyphenyl)pyruvate. L-Tyrosine + 2-Oxoglutarate <=> 3-(4-Hydroxyphenyl)pyruvate + L-Glutamate (R00734, EC 2.6.1.1, 2.6.1.9). Catalysed by aspartate aminotransferase: mlr2541, mlr5883; aspartate aminotransferase: mll0405; histidinol-phosphate aminotransferase: mll3536, histidinol-phosphate aminotransferase, mll7737, mlr5786.
Step 2: 3-(4-Hydroxyphenyl)pyruvate <=> Homogentisate. 3-(4-Hydroxyphenyl)pyruvate + Oxygen <=> Homogentisate + CO2 (R02521, EC 1.13.11.27). Catalysed by 4-hydroxyphenylpyruvate dioxygenase: mll8309.
Step 3: Homogentisate <=> 4-Maleylacetoacetate. Homogentisate + Oxygen <=> 4-Maleylacetoacetate (R02519, EC 1.13.11.5). Catalysed by homogentisate 1,2-dioxygenase: mlr8303.
Step 4: 4-Maleylacetoacetate <=> 4-Fumarylacetoacetate (R03181, EC 5.2.1.2). Catalysed by maleylacetoacetate isomerase: mlr1135.
Step 5: 4-Fumarylacetoacetate <=> Acetoacetate + Fumarate. Acetoacetate + Fumarate <=> 4-Fumarylacetoacetate + H2O (R01364, EC 3.7.1.2). Catalysed by fumarylacetoacetate (FAA) hydrolase: mlr8306.

## Reaction sequence 81 (genes listed for only part of it)
Step 1: Chorismate <=> 4-Hydroxybenzoate. Reaction R01302. No gene is listed for this step.
Step 2: 4-Hydroxybenzoate + all-trans-Polyprenyl diphosphate <=> 4-Hydroxy-3-polyprenylbenzoate. all-trans-Polyprenyl diphosphate + 4-Hydroxybenzoate <=> 4-Hydroxy-3-polyprenylbenzoate + Diphosphate (R05000, EC 2.5.1.39). Catalysed by 4-hydroxybenzoate polyprenyltransferase: mll7442.
Step 3: 4-Hydroxy-3-polyprenylbenzoate <=> 2-Polyprenylphenol. Reaction R04985. No gene is listed for this step.
Step 4: 2-Polyprenylphenol <=> 2-Polyprenyl-6-hydroxyphenol. Reaction R08768. No gene is listed for this step.
Step 5: 2-Polyprenyl-6-hydroxyphenol <=> 2-Polyprenyl-6-methoxyphenol. 2-Polyprenyl-6-hydroxyphenol + S-Adenosyl-L-methionine <=> 2-Polyprenyl-6-methoxyphenol + S-Adenosyl-L-homocysteine (R08769, EC 2.1.1.222). Catalysed by 2-polyprenyl-6-hydroxyphenyl methylase / 3-demethylubiquinone-9 3-methyltransferase: mlr3442.
Step 6: 2-Polyprenyl-6-methoxyphenol <=> 2-Methoxy-6-all-trans-polyprenyl-1,4-benzoquinol. 2-Polyprenyl-6-methoxyphenol + Oxygen <=> 2-Methoxy-6-all-trans-polyprenyl-1,4-benzoquinol + H2O (R12658, EC 1.14.13.-). Catalysed by 2-octaprenyl-6-methoxyphenol hydroxylase: mlr0511, mlr4251.
Step 7: 2-Methoxy-6-all-trans-polyprenyl-1,4-benzoquinol <=> 5-Methoxy-2-methyl-3-(all-trans-polyprenyl)benzene-1,4-diol. S-Adenosyl-L-methionine + 2-Methoxy-6-all-trans-polyprenyl-1,4-benzoquinol <=> S-Adenosyl-L-homocysteine + 5-Methoxy-2-methyl-3-(all-trans-polyprenyl)benzene-1,4-diol (R09737, EC 2.1.1.201). Catalysed by demethylmenaquinone methyltransferase / 2-methoxy-6-polyprenyl-1,4-benzoquinol methylase: mlr3165.
Step 8: 5-Methoxy-2-methyl-3-(all-trans-polyprenyl)benzene-1,4-diol <=> 3-Demethylubiquinol. Reaction R12067. No gene is listed for this step.
Step 9: 3-Demethylubiquinol <=> Ubiquinol. S-Adenosyl-L-methionine + 3-Demethylubiquinol <=> S-Adenosyl-L-homocysteine + Ubiquinol (R12657, EC 2.1.1.64). Catalysed by 2-polyprenyl-6-hydroxyphenyl methylase / 3-demethylubiquinone-9 3-methyltransferase: mlr3442.

## Reaction sequence 82 (genes listed for only part of it)
Step 1: D-Erythrose 4-phosphate <=> 4-Phospho-D-erythronate. Reaction R01825. No gene is listed for this step.
Step 2: 4-Phospho-D-erythronate <=> 2-Oxo-3-hydroxy-4-phosphobutanoate. Reaction R04210. No gene is listed for this step.
Step 3: 2-Oxo-3-hydroxy-4-phosphobutanoate <=> O-Phospho-4-hydroxy-L-threonine. O-Phospho-4-hydroxy-L-threonine + 2-Oxoglutarate <=> 2-Oxo-3-hydroxy-4-phosphobutanoate + L-Glutamate (R05085, EC 2.6.1.52). Catalysed by phosphoserine aminotransferase: mll3876.
Step 4: O-Phospho-4-hydroxy-L-threonine <=> 2-Amino-3-oxo-4-phosphonooxybutyrate. O-Phospho-4-hydroxy-L-threonine + NAD+ <=> 2-Amino-3-oxo-4-phosphonooxybutyrate + NADH + H+ (R05681, EC 1.1.1.262). Catalysed by 4-hydroxythreonine-4-phosphate dehydrogenase: mll7861.
Step 5: 2-Amino-3-oxo-4-phosphonooxybutyrate <=> 3-Amino-2-oxopropyl phosphate. 2-Amino-3-oxo-4-phosphonooxybutyrate <=> 3-Amino-2-oxopropyl phosphate + CO2 (R07406, EC 1.1.1.262). Catalysed by 4-hydroxythreonine-4-phosphate dehydrogenase: mll7861.
Step 6: 3-Amino-2-oxopropyl phosphate <=> Pyridoxine phosphate. 3-Amino-2-oxopropyl phosphate + 1-Deoxy-D-xylulose 5-phosphate <=> Pyridoxine phosphate + Orthophosphate + 2 H2O (R05838, EC 2.6.99.2). Catalysed by pyridoxine 5-phosphate synthase: mll1418.
Step 7: Pyridoxine phosphate <=> Pyridoxal phosphate. Pyridoxine phosphate + Oxygen <=> Hydrogen peroxide + Pyridoxal phosphate (R00278, EC 1.4.3.5). Catalysed by pyridoxamine 5'-phosphate oxidase: mll7454.

## Reaction sequence 83 (genes listed for only part of it)
Step 1: L-Tryptophan <=> L-Formylkynurenine. L-Tryptophan + Oxygen <=> L-Formylkynurenine (R00678, EC 1.13.11.11). Catalysed by tryptophan 2,3-dioxygenase: mlr0620.
Step 2: L-Formylkynurenine <=> L-Kynurenine. Reaction R01959. No gene is listed for this step.
Step 3: L-Kynurenine <=> 3-Hydroxy-L-kynurenine. Reaction R01960. No gene is listed for this step.
Step 4: 3-Hydroxy-L-kynurenine <=> 3-Hydroxyanthranilate. 3-Hydroxy-L-kynurenine + H2O <=> 3-Hydroxyanthranilate + L-Alanine (R02668, EC 3.7.1.3). Catalysed by kynureninase: mll0621.
Step 5: 3-Hydroxyanthranilate <=> 2-Amino-3-carboxymuconate semialdehyde. Reaction R02665. No gene is listed for this step.
Step 6: 2-Amino-3-carboxymuconate semialdehyde <=> Quinolinate. Quinolinate + H2O <=> 2-Amino-3-carboxymuconate semialdehyde (R04293). Non-enzymatic.
Step 7: Quinolinate <=> Nicotinate D-ribonucleotide. Reaction R03348 (mll5833, mll6272, mll9102), as in step 3 of reaction sequence 27.
Step 8: Nicotinate D-ribonucleotide <=> Deamino-NAD+. Reaction R03005 (mll4008), as in step 4 of reaction sequence 27.
Step 9: Deamino-NAD+ <=> NAD+. Reaction R00189 (mll0818, mll6744), as in step 5 of reaction sequence 27.

## Reaction sequence 84 (genes listed for only part of it)
Step 1: Sulfur-carrier protein <=> Adenylyl-[sulfur-carrier protein]. Reaction R07459. No gene is listed for this step.
Step 2: Adenylyl-[sulfur-carrier protein] <=> Thiocarboxy-[sulfur-carrier protein]. Reaction R07461. No gene is listed for this step.
Step 3: New starting compound: Glycine <=> Iminoglycine. Glycine + Oxygen <=> Iminoglycine + Hydrogen peroxide (R07463, EC 1.4.3.19). Catalysed by glycine oxidase: thiamine biosynthesis oxidoreductase (mll5793).
Step 4: 1-Deoxy-D-xylulose 5-phosphate + Iminoglycine + Thiocarboxy-[sulfur-carrier protein] <=> 2-[(2R,5Z)-2-Carboxy-4-methylthiazol-5(2H)-ylidene]ethyl phosphate. 1-Deoxy-D-xylulose 5-phosphate + Iminoglycine + Thiocarboxy-[sulfur-carrier protein] <=> 2-[(2R,5Z)-2-Carboxy-4-methylthiazol-5(2H)-ylidene]ethyl phosphate + Sulfur-carrier protein + 2 H2O (R10247, EC 2.8.1.10). Catalysed by thiazole synthase: thiamin biosynthesis (mll5790).
Step 5: 2-[(2R,5Z)-2-Carboxy-4-methylthiazol-5(2H)-ylidene]ethyl phosphate <=> 2-(2-Carboxy-4-methylthiazol-5-yl)ethyl phosphate. Reaction R09977. No gene is listed for this step.
Step 6: New starting compound: Aminoimidazole ribotide <=> 4-Amino-2-methyl-5-(phosphooxymethyl)pyrimidine. Aminoimidazole ribotide + S-Adenosyl-L-methionine <=> 4-Amino-2-methyl-5-(phosphooxymethyl)pyrimidine + 5'-Deoxyadenosine + L-Methionine + Formate + CO (R03472, EC 4.1.99.17). Catalysed by phosphomethylpyrimidine synthase: thiamin biosynthesis protein (mll5795).
Step 7: 4-Amino-2-methyl-5-(phosphooxymethyl)pyrimidine <=> 4-Amino-5-hydroxymethyl-2-methylpyrimidine diphosphate. ATP + 4-Amino-2-methyl-5-(phosphooxymethyl)pyrimidine <=> ADP + 4-Amino-5-hydroxymethyl-2-methylpyrimidine diphosphate (R04509, EC 2.7.4.7). Catalysed by hydroxymethylpyrimidine/phosphomethylpyrimidine kinase: mll5788.
Step 8: 4-Amino-5-hydroxymethyl-2-methylpyrimidine diphosphate + 2-(2-Carboxy-4-methylthiazol-5-yl)ethyl phosphate <=> Thiamin monophosphate. 4-Amino-5-hydroxymethyl-2-methylpyrimidine diphosphate + 2-(2-Carboxy-4-methylthiazol-5-yl)ethyl phosphate <=> Thiamin monophosphate + Diphosphate + CO2 (R10712, EC 2.5.1.3). Catalysed by thiamine-phosphate pyrophosphorylase: mll5789, mlr3913.
Step 9: Thiamin monophosphate <=> Thiamin diphosphate. Reaction R00617. No gene is listed for this step.

## Reaction sequence 85 (genes listed for only part of it)
Step 1: Oxaloacetate + Propanoyl-CoA <=> 2-Methylcitrate. Reaction R00931. No gene is listed for this step.
Step 2: 2-Methylcitrate <=> 2-Methyl-trans-aconitate. Reaction R11263. No gene is listed for this step.
Step 3: 2-Methyl-trans-aconitate <=> (Z)-But-2-ene-1,2,3-tricarboxylate. Reaction R11264. No gene is listed for this step.
Step 4: (Z)-But-2-ene-1,2,3-tricarboxylate <=> (2S,3R)-3-Hydroxybutane-1,2,3-tricarboxylate. (2S,3R)-3-Hydroxybutane-1,2,3-tricarboxylate <=> (Z)-But-2-ene-1,2,3-tricarboxylate + H2O (R04425, EC 4.2.1.99). Catalysed by aconitate hydratase A / 2-methylisocitrate dehydratase: mlr4335.
Step 5: (2S,3R)-3-Hydroxybutane-1,2,3-tricarboxylate <=> Succinate. (2S,3R)-3-Hydroxybutane-1,2,3-tricarboxylate <=> Pyruvate + Succinate (R00409, EC 4.1.3.30). Catalysed by isocitrate/methylisocitrate lyase: mll6527.
Step 6: Succinate <=> Fumarate. Reaction R02164 (mll4263, mll4260, mll4266, mll4265), as in step 8 of reaction sequence 4.
Step 7: Fumarate <=> (S)-Malate. Reaction R01082 (mlr6099, mll8172), as in step 9 of reaction sequence 4.
Step 8: (S)-Malate <=> Oxaloacetate. Reaction R00342 (mll4308), as in step 10 of reaction sequence 4.

## Reaction sequence 86
Step 1: Sulfate <=> Adenylyl sulfate. ATP + Sulfate <=> Diphosphate + Adenylyl sulfate (R00529, EC 2.7.7.4). Catalysed by bifunctional enzyme CysN/CysC: mlr7576; sulfate adenylyltransferase subunit 2: mlr7575.
Step 2: Adenylyl sulfate <=> 3'-Phosphoadenylyl sulfate. ATP + Adenylyl sulfate <=> ADP + 3'-Phosphoadenylyl sulfate (R00509, EC 2.7.1.25). Catalysed by bifunctional enzyme CysN/CysC: mlr7576.
Step 3: 3'-Phosphoadenylyl sulfate <=> Sulfite. Thioredoxin + 3'-Phosphoadenylyl sulfate <=> Thioredoxin disulfide + Sulfite + Adenosine 3',5'-bisphosphate (R02021, EC 1.8.4.8). Catalysed by phosphoadenosine phosphosulfate reductase: mll3228.
Step 4: Sulfite <=> Hydrogen sulfide. Hydrogen sulfide + 3 NADP+ + 3 H2O <=> Sulfite + 3 NADPH + 3 H+ (R00858, EC 1.8.1.2). Catalysed by sulfite reductase (NADPH) hemoprotein beta-component: mll3230.

## Reaction sequence 87
Step 1: Chorismate <=> Prephenate (R01715, EC 5.4.99.5). Catalysed by chorismate mutase: mlr4380.
Step 2: Prephenate <=> Phenylpyruvate. Prephenate <=> Phenylpyruvate + H2O + CO2 (R01373, EC 4.2.1.51). Catalysed by prephenate dehydratase: mlr5498.
Step 3: Phenylpyruvate <=> L-Phenylalanine. L-Phenylalanine + 2-Oxoglutarate <=> Phenylpyruvate + L-Glutamate (R00694, EC 2.6.1.1, 2.6.1.9). Catalysed by aspartate aminotransferase: mlr2541, mlr5883; aspartate aminotransferase: mll0405; histidinol-phosphate aminotransferase: mll3536, histidinol-phosphate aminotransferase, mll7737, mlr5786.

## Reaction sequence 88 (genes listed for only part of it)
Step 1: L-Glutamate <=> 4-Aminobutanoate. Reaction R00261. No gene is listed for this step.
Step 2: 4-Aminobutanoate <=> Succinate semialdehyde. 4-Aminobutanoate + 2-Oxoglutarate <=> Succinate semialdehyde + L-Glutamate (R01648, EC 2.6.1.19). Catalysed by 4-aminobutyrate aminotransferase: mlr5521.
Step 3: Succinate semialdehyde <=> Succinate. Succinate semialdehyde + NAD+ + H2O <=> Succinate + NADH + H+ (R00713, EC 1.2.1.16). Catalysed by succinate-semialdehyde dehydrogenase / glutarate-semialdehyde dehydrogenase: mll1168, mll5719, mll5809, mll6153, mll7043, mlr6098. Alternatively: Succinate semialdehyde + NADP+ + H2O <=> Succinate + NADPH + H+ (R00714, EC 1.2.1.16, 1.2.1.79). Catalysed by succinate-semialdehyde dehydrogenase / glutarate-semialdehyde dehydrogenase: mll1168, mll5719, mll5809, mll6153, mll7043, mlr6098.

## Reaction sequence 89 (genes listed for only part of it)
Step 1: D-Ribulose 5-phosphate <=> D-Arabinose 5-phosphate. D-Arabinose 5-phosphate <=> D-Ribulose 5-phosphate (R01530, EC 5.3.1.13). Catalysed by arabinose-5-phosphate isomerase: mll3023.
Step 2: D-Arabinose 5-phosphate <=> 3-Deoxy-D-manno-octulosonate 8-phosphate. 3-Deoxy-D-manno-octulosonate 8-phosphate + Orthophosphate <=> Phosphoenolpyruvate + D-Arabinose 5-phosphate + H2O (R03254, EC 2.5.1.55). Catalysed by 2-dehydro-3-deoxyphosphooctonate aldolase (KDO 8-P synthase): mlr0374.
Step 3: 3-Deoxy-D-manno-octulosonate 8-phosphate <=> 3-Deoxy-D-manno-octulosonate. Reaction R03350. No gene is listed for this step.
Step 4: 3-Deoxy-D-manno-octulosonate <=> CMP-3-deoxy-D-manno-octulosonate. CTP + 3-Deoxy-D-manno-octulosonate <=> Diphosphate + CMP-3-deoxy-D-manno-octulosonate (R03351, EC 2.7.7.38). Catalysed by 3-deoxy-manno-octulosonate cytidylyltransferase (CMP-KDO synthetase): mlr5497.

## Reaction sequence 90 (genes listed for only part of it)
Step 1: Pyruvate <=> (R)-2-Methylmalate. Reaction R07399. No gene is listed for this step.
Step 2: (R)-2-Methylmalate <=> 2-Methylmaleate. (R)-2-Methylmalate <=> 2-Methylmaleate + H2O (R03896, EC 4.2.1.35). Catalysed by 3-isopropylmalate/(R)-2-methylmalate dehydratase large subunit: mll4272; 3-isopropylmalate/(R)-2-methylmalate dehydratase small subunit: mll4408.
Step 3: 2-Methylmaleate <=> D-erythro-3-Methylmalate. 2-Methylmaleate + H2O <=> D-erythro-3-Methylmalate (R03898, EC 4.2.1.35). Catalysed by 3-isopropylmalate/(R)-2-methylmalate dehydratase large subunit: mll4272; 3-isopropylmalate/(R)-2-methylmalate dehydratase small subunit: mll4408.
Step 4: D-erythro-3-Methylmalate <=> 2-Oxobutanoate. 2-Oxobutanoate + CO2 + NADH + H+ <=> D-erythro-3-Methylmalate + NAD+ (R00994, EC 1.1.1.85). Catalysed by 3-isopropylmalate dehydrogenase: mll4399.

## Reaction sequence 91 (genes listed for only part of it)
Step 1: Acetyl-CoA <=> Acetoacetyl-CoA. Reaction R00238 (beta-ketothiolase, mlr5628, mlr7614), as in step 28 of reaction sequence 63.
Step 2: Acetoacetyl-CoA + Acetyl-CoA <=> (S)-3-Hydroxy-3-methylglutaryl-CoA. Reaction R01978. No gene is listed for this step.
Step 3: (S)-3-Hydroxy-3-methylglutaryl-CoA <=> Acetoacetate + Acetyl-CoA. Reaction R01360. No gene is listed for this step.
Step 4: Acetoacetate <=> (R)-3-Hydroxybutanoate. (R)-3-Hydroxybutanoate + NAD+ <=> Acetoacetate + NADH + H+ (R01361, EC 1.1.1.30). Catalysed by 3-hydroxybutyrate dehydrogenase: mll3632, mlr2400.
Step 5: From the product of step 3: Acetoacetate <=> Acetone. Acetoacetate <=> Acetone + CO2 (R01366, EC 4.1.1.4). Catalysed by acetoacetate decarboxylase: mll5917, mlr2399, mlr3634.

## Reaction sequence 92 (genes listed for only part of it)
Step 1: Hydroxyproline <=> cis-4-Hydroxy-D-proline (R03296, EC 5.1.1.8). Catalysed by 4-hydroxyproline epimerase: mll3979.
Step 2: cis-4-Hydroxy-D-proline <=> 1-Pyrroline-4-hydroxy-2-carboxylate. Reaction R11428. No gene is listed for this step.
Step 3: 1-Pyrroline-4-hydroxy-2-carboxylate <=> 2,5-Dioxopentanoate. 1-Pyrroline-4-hydroxy-2-carboxylate + H2O <=> 2,5-Dioxopentanoate + Ammonia (R02280, EC 3.5.4.22). Catalysed by 1-pyrroline-4-hydroxy-2-carboxylate deaminase: mll3981, mll6811, mlr6292.
Step 4: 2,5-Dioxopentanoate <=> 2-Oxoglutarate. 2,5-Dioxopentanoate + NADP+ + H2O <=> 2-Oxoglutarate + NADPH + H+ (R00264, EC 1.2.1.3). Catalysed by aldehyde dehydrogenase (NAD+): mll2219, mll2319, mll4783, mll7045, mlr6969.

## Reaction sequence 93 (genes listed for only part of it)
Step 1: 5-(2-Hydroxyethyl)-4-methylthiazole <=> 4-Methyl-5-(2-phosphooxyethyl)thiazole. Reaction R04448. No gene is listed for this step.
Step 2: New starting compound: 4-Amino-5-hydroxymethyl-2-methylpyrimidine <=> 4-Amino-2-methyl-5-(phosphooxymethyl)pyrimidine. ATP + 4-Amino-5-hydroxymethyl-2-methylpyrimidine <=> ADP + 4-Amino-2-methyl-5-(phosphooxymethyl)pyrimidine (R03471, EC 2.7.1.49). Catalysed by hydroxymethylpyrimidine/phosphomethylpyrimidine kinase: mll5788.
Step 3: 4-Amino-2-methyl-5-(phosphooxymethyl)pyrimidine <=> 4-Amino-5-hydroxymethyl-2-methylpyrimidine diphosphate. Reaction R04509 (mll5788), as in step 7 of reaction sequence 84.
Step 4: 4-Amino-5-hydroxymethyl-2-methylpyrimidine diphosphate + 4-Methyl-5-(2-phosphooxyethyl)thiazole <=> Thiamin monophosphate. 4-Amino-5-hydroxymethyl-2-methylpyrimidine diphosphate + 4-Methyl-5-(2-phosphooxyethyl)thiazole <=> Diphosphate + Thiamin monophosphate (R03223, EC 2.5.1.3). Catalysed by thiamine-phosphate pyrophosphorylase: mll5789, mlr3913.

## Reaction sequence 94 (genes listed for only part of it)
Step 1: S,S-Dimethyl-beta-propiothetin <=> 3-(Methylthio)propanoate. Reaction R10333. No gene is listed for this step.
Step 2: 3-(Methylthio)propanoate <=> 3-(Methylthio)propanoyl-CoA. ATP + 3-(Methylthio)propanoate + CoA <=> AMP + Diphosphate + 3-(Methylthio)propanoyl-CoA (R10820, EC 6.2.1.44). Catalysed by 3-(methylthio)propionyl---CoA ligase: mlr7293, mlr7537.
Step 3: 3-(Methylthio)propanoyl-CoA <=> 3-(Methylthio)acryloyl-CoA. 3-(Methylthio)propanoyl-CoA + Acceptor <=> 3-(Methylthio)acryloyl-CoA + Reduced acceptor (R11130, EC 1.3.99.41). Catalysed by 3-(methylsulfanyl)propanoyl-CoA dehydrogenase: mlr5624, mlr6975, mlr7452.
Step 4: 3-(Methylthio)acryloyl-CoA <=> Methanethiol + Acetaldehyde. 3-(Methylthio)acryloyl-CoA + 2 H2O <=> Acetaldehyde + Methanethiol + CoA + CO2 (R10936, EC 4.2.1.155). Catalysed by (methylthio)acryloyl-CoA hydratase: mlr6976.

## Reaction sequence 95 (genes listed for only part of it)
Step 1: 1,6-Anhydro-N-acetyl-beta-muramate <=> N-Acetylmuramic acid 6-phosphate. ATP + 1,6-Anhydro-N-acetyl-beta-muramate + H2O <=> ADP + N-Acetylmuramic acid 6-phosphate (R12755, EC 2.7.1.170). Catalysed by anhydro-N-acetylmuramic acid kinase: mll7241.
Step 2: N-Acetylmuramic acid 6-phosphate <=> N-Acetylmuramate. Reaction R11785. No gene is listed for this step.
Step 3: N-Acetylmuramate <=> N-Acetylmuramic acid alpha-1-phosphate. N-Acetylmuramate + ATP <=> N-Acetylmuramic acid alpha-1-phosphate + ADP (R11024, EC 2.7.1.221). Catalysed by N-acetylmuramate 1-kinase: mll5086.
Step 4: N-Acetylmuramic acid alpha-1-phosphate <=> UDP-N-acetylmuramate. N-Acetylmuramic acid alpha-1-phosphate + UTP <=> UDP-N-acetylmuramate + Diphosphate (R11025, EC 2.7.7.99). Catalysed by N-acetyl-alpha-D-muramate 1-phosphate uridylyltransferase: mll5085.

## Reaction sequence 96 (genes listed for only part of it)
Step 1: D-Galactose <=> alpha-D-Galactose (R10619, EC 5.1.3.3). Catalysed by aldose 1-epimerase: mll1167, mll7370, mlr7196.
Step 2: alpha-D-Galactose <=> alpha-D-Galactose 1-phosphate. Reaction R01092. No gene is listed for this step.
Step 3: alpha-D-Galactose 1-phosphate + UDP-glucose <=> UDP-alpha-D-galactose + D-Glucose 1-phosphate. Reaction R00955. No gene is listed for this step.
Step 4: UDP-alpha-D-galactose <=> UDP-glucose. UDP-glucose <=> UDP-alpha-D-galactose (R00291, EC 5.1.3.2). Catalysed by UDP-glucose 4-epimerase: mll1234, mlr5697, mlr8551.

## Reaction sequence 97
Step 1: Starch <=> D-Glucose 1-phosphate. Starch + Orthophosphate <=> Amylose + D-Glucose 1-phosphate (R02111, EC 2.4.1.1). Catalysed by glycogen phosphorylase: mlr7586; glycogen debranching enzyme: mlr7591.
Step 2: D-Glucose 1-phosphate <=> D-Glucose 6-phosphate (R08639, EC 5.4.2.2). Catalysed by phosphoglucomutase: mlr7590.

## Reaction sequence 98 (genes listed for only part of it)
Step 1: Sedoheptulose 7-phosphate <=> D-glycero-alpha-D-manno-Heptose 7-phosphate (R09769, EC 5.3.1.28). Catalysed by D-sedoheptulose 7-phosphate isomerase: mll2561.
Step 2: D-glycero-alpha-D-manno-Heptose 7-phosphate <=> D-glycero-alpha-D-manno-Heptose 1,7-bisphosphate. Reaction R09770. No gene is listed for this step.
Step 3: D-glycero-alpha-D-manno-Heptose 1,7-bisphosphate <=> D-glycero-alpha-D-manno-Heptose 1-phosphate. D-glycero-alpha-D-manno-Heptose 1,7-bisphosphate + H2O <=> D-glycero-alpha-D-manno-Heptose 1-phosphate + Orthophosphate (R09771, EC 3.1.3.83). Catalysed by D-glycero-D-manno-heptose 1,7-bisphosphate phosphatase: mll2559.
Step 4: D-glycero-alpha-D-manno-Heptose 1-phosphate <=> GDP-D-glycero-alpha-D-manno-heptose. Reaction R09772. No gene is listed for this step.

## Further reactions
- (25R)-3alpha,7alpha,12alpha-Trihydroxy-5beta-cholestan-26-oyl-CoA <=> (25S)-3alpha,7alpha,12alpha-Trihydroxy-5beta-cholestan-26-oyl-CoA (R08734, EC 5.1.99.4). Catalysed by alpha-methylacyl-CoA racemase: mlr2316.
- (25R)-3alpha,7alpha-Dihydroxy-5beta-cholestanoyl-CoA <=> (25S)-3alpha,7alpha-Dihydroxy-5beta-cholestanoyl-CoA (R08739, EC 5.1.99.4). Catalysed by alpha-methylacyl-CoA racemase: mlr2316.
- 3-Hydroxypropionyl-CoA <=> Propenoyl-CoA. 3-Hydroxypropionyl-CoA <=> Propenoyl-CoA + H2O (R03045, EC 4.2.1.17). Catalysed by enoyl-CoA hydratase: mll5584; 3-hydroxyacyl-CoA dehydrogenase / enoyl-CoA hydratase / 3-hydroxybutyryl-CoA epimerase: mlr5629.
- Propenoyl-CoA <=> Propanoyl-CoA. Propanoyl-CoA + NADP+ <=> Propenoyl-CoA + NADPH + H+ (R00919, EC 1.3.1.-). Catalysed by acrylyl-CoA reductase (NADPH): dehydrogenase (mlr3212).
- (3S)-Citramalyl-CoA <=> Acetyl-CoA + Pyruvate (R00237, EC 4.1.3.25). Catalysed by malyl-CoA/(S)-citramalyl-CoA lyase: mlr1323.
- Catechol <=> 2-Hydroxymuconate semialdehyde. Catechol + Oxygen <=> 2-Hydroxymuconate semialdehyde (R00816, EC 1.13.11.2). Catalysed by catechol 2,3-dioxygenase: mlr0078.
- 2-Hydroxymuconate <=> gamma-Oxalocrotonate (R03966, EC 5.3.2.6). Catalysed by 4-oxalocrotonate tautomerase: mll7825, msl1978, msl4326.
- 4-Methylcatechol <=> 2-Hydroxy-5-methyl-cis,cis-muconic semialdehyde. 4-Methylcatechol + Oxygen <=> 2-Hydroxy-5-methyl-cis,cis-muconic semialdehyde (R05295, EC 1.13.11.2). Catalysed by catechol 2,3-dioxygenase: mlr0078.
- 2-Hydroxy-5-methyl-cis,cis-muconate <=> 2-Oxo-5-methyl-cis-muconate (R05389, EC 5.3.2.6). Catalysed by 4-oxalocrotonate tautomerase: mll7825, msl1978, msl4326.
- Pyruvate <=> Oxaloacetate. ATP + Pyruvate + HCO3- <=> ADP + Orthophosphate + Oxaloacetate (R00344, EC 6.4.1.1). Catalysed by pyruvate carboxylase: mll3969.
- 2-Oxoglutarate <=> L-Glutamate. L-Glutamate + NADP+ + H2O <=> 2-Oxoglutarate + Ammonia + NADPH + H+ (R00248, EC 1.4.1.13). Catalysed by glutamate synthase (NADPH) large chain: mll3030; glutamate synthase (NADPH) small chain: mll3029.
- L-threo-3-Methylaspartate <=> Mesaconate. L-threo-3-Methylaspartate <=> Mesaconate + Ammonia (R03696, EC 4.3.1.2). Catalysed by methylaspartate ammonia-lyase: mlr6095.
- 5'-Methylthioadenosine <=> 5-Methylthio-D-ribose. 5'-Methylthioadenosine + H2O <=> Adenine + 5-Methylthio-D-ribose (R01401, EC 3.2.2.9). Catalysed by adenosylhomocysteine nucleosidase: mlr6947.
- 5-Methylthio-D-ribose <=> S-Methyl-5-thio-D-ribose 1-phosphate. ATP + 5-Methylthio-D-ribose <=> ADP + S-Methyl-5-thio-D-ribose 1-phosphate (R04143, EC 2.7.1.100). Catalysed by 5-methylthioribose kinase: mll7285.
- 5'-Methylthioadenosine <=> S-Methyl-5-thio-D-ribose 1-phosphate. 5'-Methylthioadenosine + Orthophosphate <=> Adenine + S-Methyl-5-thio-D-ribose 1-phosphate (R01402, EC 2.4.2.28). Catalysed by 5'-methylthioadenosine phosphorylase: mlr7546; purine-nucleoside/S-methyl-5'-thioadenosine phosphorylase / adenosine deaminase: mlr2681.
- S-Methyl-5-thio-D-ribose 1-phosphate <=> S-Methyl-5-thio-D-ribulose 1-phosphate (R04420, EC 5.3.1.23). Catalysed by methylthioribose-1-phosphate isomerase: mll7284.
- Geranylgeranyl diphosphate <=> Prephytoene diphosphate. 2 Geranylgeranyl diphosphate <=> Diphosphate + Prephytoene diphosphate (R02065, EC 2.5.1.32). Catalysed by 15-cis-phytoene synthase: mll1068.
- Prephytoene diphosphate <=> 15-cis-Phytoene. Prephytoene diphosphate <=> Diphosphate + 15-cis-Phytoene (R04218, EC 2.5.1.32). Catalysed by 15-cis-phytoene synthase: mll1068.
- (5S,6S)-6-Amino-5-hydroxycyclohexa-1,3-diene-1-carboxylate <=> (1R,6S)-6-Amino-5-oxocyclohex-2-ene-1-carboxylate (R09707, EC 5.3.3.17). Catalysed by trans-2,3-dihydro-3-hydroxyanthranilate isomerase: mll1393.
- 5-Oxopentanoate <=> Glutarate. 5-Oxopentanoate + NAD+ + H2O <=> Glutarate + NADH + H+ (R02401, EC 1.2.1.20). Catalysed by succinate-semialdehyde dehydrogenase / glutarate-semialdehyde dehydrogenase: mll1168, mll5719, mll5809, mll6153, mll7043, mlr6098.
- Glutarate <=> Glutaryl-CoA. Glutarate + Succinyl-CoA <=> Glutaryl-CoA + Succinate (R13035, EC 2.8.3.-). Catalysed by glutaryl-CoA transferase: mlr1614.
- Glutaryl-CoA <=> Crotonoyl-CoA. Glutaryl-CoA + Electron-transferring flavoprotein <=> Crotonoyl-CoA + Reduced electron-transferring flavoprotein + CO2 (R02488, EC 1.3.8.6). Catalysed by glutaryl-CoA dehydrogenase: mll2878.
- L-Lysine <=> D-Lysine (R00460, EC 5.1.1.10). Catalysed by amino-acid racemase: mll4070.
- L-2-Aminoadipate 6-semialdehyde <=> L-2-Aminoadipate (R13037). Catalysed by L-aminoadipate-semialdehyde dehydrogenase: mll2867.
- Demethylmenaquinol <=> Menaquinol. Demethylmenaquinol + S-Adenosyl-L-methionine <=> Menaquinol + S-Adenosyl-L-homocysteine (R09736, EC 2.1.1.163). Catalysed by demethylmenaquinone methyltransferase / 2-methoxy-6-polyprenyl-1,4-benzoquinol methylase: mlr3165.
- Xylitol <=> D-Xylulose. Xylitol + NAD+ <=> D-Xylulose + NADH + H+ (R01896, EC 1.1.1.9). Catalysed by D-xylulose reductase: mlr4915.
- D-Xylulose <=> D-Xylulose 5-phosphate. ATP + D-Xylulose <=> ADP + D-Xylulose 5-phosphate (R01639, EC 2.7.1.17). Catalysed by xylulokinase: mlr5033.
- trans-Cinnamate <=> cis-3-(3-Carboxyethenyl)-3,5-cyclohexadiene-1,2-diol. trans-Cinnamate + Oxygen + NADH + H+ <=> cis-3-(3-Carboxyethenyl)-3,5-cyclohexadiene-1,2-diol + NAD+ (R06783, EC 1.14.12.19). Catalysed by 3-phenylpropionate/trans-cinnamate dioxygenase ferredoxin reductase component: mll5522, putative ferredoxin reductase (mlr5000); 3-phenylpropionate/trans-cinnamate dioxygenase ferredoxin component: mll1732, putative Rieske-like ferredoxin (mlr4999), putative Rieske-like ferredoxin (mlr7628).
- 5-Carboxy-2-pentenoyl-CoA <=> (3S)-3-Hydroxyadipyl-CoA. 5-Carboxy-2-pentenoyl-CoA + H2O <=> (3S)-3-Hydroxyadipyl-CoA (R06942, EC 4.2.1.17). Catalysed by enoyl-CoA hydratase: mll5584; 3-hydroxyacyl-CoA dehydrogenase / enoyl-CoA hydratase / 3-hydroxybutyryl-CoA epimerase: mlr5629.
- (3S)-3-Hydroxyadipyl-CoA <=> 3-Oxoadipyl-CoA. (3S)-3-Hydroxyadipyl-CoA + NAD+ <=> 3-Oxoadipyl-CoA + NADH + H+ (R06941, EC 1.1.1.157, 1.1.1.35). Catalysed by 3-hydroxybutyryl-CoA dehydrogenase: mlr3490; 3-hydroxyacyl-CoA dehydrogenase / enoyl-CoA hydratase / 3-hydroxybutyryl-CoA epimerase: mlr5629.
- Coproporphyrin III <=> Fe-coproporphyrin III. Fe-coproporphyrin III + 2 H+ <=> Coproporphyrin III + Fe2+ (R11329, EC 4.99.1.9). Catalysed by protoporphyrin/coproporphyrin ferrochelatase: mlr3019.
- L-Galactose <=> L-Galactono-1,4-lactone. L-Galactose + NAD+ <=> L-Galactono-1,4-lactone + NADH + H+ (R07675, EC 1.1.1.122). Catalysed by D-threo-aldose 1-dehydrogenase: mll8482, oxidoreductase (mlr3332).
- Oxaloacetate <=> L-Aspartate. L-Aspartate + 2-Oxoglutarate <=> Oxaloacetate + L-Glutamate (R00355, EC 2.6.1.1). Catalysed by aspartate aminotransferase: mlr2541, mlr5883; aspartate aminotransferase: mll0405.
- Glycine <=> 5-Aminolevulinate. Succinyl-CoA + Glycine <=> 5-Aminolevulinate + CoA + CO2 (R00830, EC 2.3.1.37). Catalysed by 5-aminolevulinate synthase: mll5695, mll6600.
- Sirohydrochlorin <=> Siroheme. Siroheme + 2 H+ <=> Fe2+ + Sirohydrochlorin (R02864, EC 4.99.1.4). Catalysed by uroporphyrin-III C-methyltransferase / precorrin-2 dehydrogenase / sirohydrochlorin ferrochelatase: mll3232.
- N-Acetyl-L-citrulline <=> L-Citrulline. N-Acetyl-L-citrulline + H2O <=> Acetate + L-Citrulline (R09107, EC 3.5.1.16). Catalysed by acetylornithine deacetylase: mll7049, mlr7167.
- Anthraniloyl-CoA <=> 2-Methylquinolin-4-ol. Anthraniloyl-CoA + 2 Malonyl-CoA <=> 2-Methylquinolin-4-ol + 3 CO2 + 3 CoA (R12049, EC 2.3.1.-). Catalysed by acyl carrier protein: msr7851.
- Indoleglycerol phosphate <=> Indole. Indoleglycerol phosphate <=> Indole + D-Glyceraldehyde 3-phosphate (R02340, EC 4.2.1.20). Catalysed by tryptophan synthase alpha chain: mlr5073; tryptophan synthase beta chain: mlr5071.

This pathway is Metabolic pathways - Mesorhizobium japonicum MAFF 303099.
KEGG pathway mlo01100
